One subsystem of S1SBMLmodel (Benjamin-Reyes-S/MitoCore-curation-workflow), a genome-scale metabolic model of Homo sapiens: 4 reactions and 2 genes.

1. MMSAD3m 3-Oxopropanoate + CoA + NAD+ --> Acetyl-CoA + CO2 + NADH + H+, EC 1.2.1.18
   NAD + CoA + 3-Oxopropanoate → NADH + CO2 + Acetyl-CoA  (mitochondrion)
   Genes: ALDH6A1

2. MMSAD3m2 MitoCore 3-Oxopropanoate + CoA + NADP+ --> Acetyl-CoA + CO2 + NADPH + H+, EC 1.2.1.18
   NADP + CoA + 3-Oxopropanoate → NADPH + CO2 + Acetyl-CoA  (mitochondrion)
   Genes: ALDH6A1

3. APAT2rm beta-Alanine + 2-Oxoglutarate --> 3-Oxopropanoate + L-Glutamate, EC 2.6.1.19
   2-Oxoglutarate [mitochondrion] + beta-Alanine [mitochondrion] + 1.17166e-05 Pseudo-metabolite of protein ENSG00000183044 [sMOMENT] + 0.000661275 prot_pool pseudometabolite for unmeasured proteins [autoPACMEN] → L-Glutamate [mitochondrion] + 3-Oxopropanoate [mitochondrion]
   Genes: ABAT

4. APAT2rm beta-Alanine + 2-Oxoglutarate --> 3-Oxopropanoate + L-Glutamate, EC 2.6.1.19
   L-Glutamate [mitochondrion] + 3-Oxopropanoate [mitochondrion] + 1.17166e-05 Pseudo-metabolite of protein ENSG00000183044 [sMOMENT] + 0.000661275 prot_pool pseudometabolite for unmeasured proteins [autoPACMEN] → 2-Oxoglutarate [mitochondrion] + beta-Alanine [mitochondrion]
   Genes: ABAT

Genes: ALDH6A1, ABAT

Subsystem: Beta-alanine degradation